The Consensus Genome-Scale Metabolic Model of Yeast (cltorrealba/DC_dFBA_Zenteno): Glycolysis / gluconeogenesis
Organism: Saccharomyces cerevisiae S288C
35 reactions and 46 genes.

1. mitochondrial alcohol dehydrogenase (r_0165), EC 1.1.1.1
   acetaldehyde + H+ + NADH => ethanol + NAD  (mitochondrion)
   Genes: ADH4 or ADH3
   Evidence: PMID 12499363
   KEGG R00754; MetaNetX MNXR95725

2. aldehyde dehydrogenase (acetylaldehyde, NAD) (r_0174), EC 1.2.1.5
   acetaldehyde + H2O + NAD => acetate + 2 H+ + NADH  (mitochondrion)
   Genes: ALD4
   Evidence: PMID 15256563
   KEGG R00710; MetaNetX MNXR95749

3. D-fructose 1-phosphate D-glyceraldehyde-3-phosphate-lyase (r_0322), EC 4.1.2.13
   D-fructose 1-phosphate <=> D-glyceraldehyde + dihydroxyacetone phosphate  (cytoplasm)
   Genes: FBA1
   KEGG R02568; MetaNetX MNXR99460

4. fructose-bisphosphate aldolase (r_0450), EC 4.1.2.13
   D-fructose 1,6-bisphosphate <=> dihydroxyacetone phosphate + glyceraldehyde 3-phosphate  (cytoplasm)
   Genes: FBA1
   Evidence: PMID 8435847
   MetaNetX MNXR124532

5. sedoheptulose 1,7-bisphosphate D-glyceraldehyde-3-phosphate-lyase (r_0990), EC 4.1.2.13
   sedoheptulose 1,7-bisphosphate <=> D-erythrose 4-phosphate + dihydroxyacetone phosphate  (cytoplasm)
   Genes: FBA1
   KEGG R01829; MetaNetX MNXR99461

6. triose-phosphate isomerase (r_1054), EC 5.3.1.1
   dihydroxyacetone phosphate <=> glyceraldehyde 3-phosphate  (cytoplasm)
   Genes: TPI1
   Evidence: PMID 6759603
   KEGG R01015; MetaNetX MNXR104918

7. glyceraldehyde-3-phosphate dehydrogenase (r_0486), EC 1.2.1.12
   glyceraldehyde 3-phosphate + NAD + phosphate <=> 1,3-bisphospho-D-glycerate + H+ + NADH  (cytoplasm)
   Genes: TDH3 or TDH1 or TDH2
   Evidence: PMID 3905788
   KEGG R01061; MetaNetX MNXR100040

8. diphosphoglyceromutase (r_0356), EC 5.4.2.11
   1,3-bisphospho-D-glycerate <=> 2,3-bisphospho-D-glyceric acid + H+  (cytoplasm)
   Genes: GPM1
   Evidence: PMID 6313356
   KEGG R01662; MetaNetX MNXR107112

9. phosphoglycerate kinase (r_0892), EC 2.7.2.3
   1,3-bisphospho-D-glycerate + ADP <=> 3-phosphonato-D-glycerate(3-) + ATP  (cytoplasm)
   Genes: PGK1
   Evidence: PMID 6347186
   KEGG R01512; MetaNetX MNXR102538

10. phosphoglycerate mutase (r_0893), EC 5.4.2.11
   3-phosphonato-D-glycerate(3-) <=> 2-phospho-D-glyceric acid  (cytoplasm)
   Genes: YOR283W or GPM1
   Evidence: PMID 3033435
   KEGG R01518; MetaNetX MNXR102547

11. enolase (r_0366), EC 4.2.1.11
   2-phospho-D-glyceric acid <=> H2O + phosphoenolpyruvate  (cytoplasm)
   Genes: ERR2 or ENO1 or ENO2 or ERR3 or ERR1
   Evidence: PMID 7520111
   KEGG R00658; MetaNetX MNXR97932

12. pyruvate kinase (r_0962), EC 2.7.1.40
   ADP + H+ + phosphoenolpyruvate => ATP + pyruvate  (cytoplasm)
   Genes: CDC19 or PYK2
   Evidence: PMID 6185493
   KEGG R00200; MetaNetX MNXR103371

13. pyruvate decarboxylase (r_0959), EC 4.1.1.-, 4.1.1.1, 4.1.1.43, 4.1.1.74
   H+ + pyruvate => acetaldehyde + CO2  (cytoplasm)
   Genes: PDC6 or PDC1 or PDC5
   KEGG R00224; MetaNetX MNXR103379

14. aldehyde dehydrogenase (acetaldehyde, NADP) (r_0173), EC 1.2.1.4
   acetaldehyde + H2O + NADP(+) => acetate + 2 H+ + NADPH  (cytoplasm)
   Genes: ALD6
   Evidence: PMID 15256563
   KEGG R00711; MetaNetX MNXR95750

15. pyruvate decarboxylase (acetoin-forming) (r_0960), EC 4.1.1.-, 4.1.1.1, 4.1.1.43, 4.1.1.74
   acetaldehyde + H+ + pyruvate => (R)-acetoin + CO2  (cytoplasm)
   Genes: PDC6 or PDC1 or PDC5
   Evidence: PMID 12902239
   MetaNetX MNXR103380

16. alcohol dehydrogenase, (acetaldehyde to ethanol) (r_2115), EC 1.1.1.1
   acetaldehyde + H+ + NADH => ethanol + NAD  (cytoplasm)
   Genes: ADH5 or ADH1
   Evidence: PMID 12499363
   KEGG R00754; MetaNetX MNXR95725

17. alcohol dehydrogenase (ethanol to acetaldehyde) (r_0163), EC 1.1.1.1
   ethanol + NAD => acetaldehyde + H+ + NADH  (cytoplasm)
   Genes: ADH2
   Evidence: PMID 12702265
   KEGG R00754; MetaNetX MNXR95725

18. acetaldehyde dehydrogenase (r_2116), EC 1.2.1.3
   acetaldehyde + H2O + NAD => acetate + 2 H+ + NADH  (cytoplasm)
   Genes: HFD1 or ALD2 or ALD5 or ALD4
   KEGG R00710; MetaNetX MNXR95749
   Note: MetaNetX ID curated (PR #220) | KEGG ID curated (PR #220) | model.S(601,851) curated (PR #222)

19. hexokinase (D-fructose:ATP) (r_0533), EC 2.7.1.1
   ATP + D-fructose => ADP + D-fructose 6-phosphate + H+  (cytoplasm)
   Genes: NGK1 or HXK1 or HXK2
   KEGG R00760; MetaNetX MNXR106668

20. glucose-6-phosphate isomerase (r_0467), EC 5.3.1.9
   D-glucose 6-phosphate <=> D-fructose 6-phosphate  (cytoplasm)
   Genes: PGI1
   Evidence: PMID 8435847
   KEGG R00771; MetaNetX MNXR106678
   Note: alternative MetaNetX ID MNXR130328 (PR #220)

21. phosphofructokinase (r_0886), EC 2.7.1.11
   ATP + D-fructose 6-phosphate => ADP + D-fructose 1,6-bisphosphate + H+  (cytoplasm)
   Genes: PFK1 and PFK2
   Evidence: PMID 3007939
   KEGG R00756; MetaNetX MNXR106666

22. fructose-bisphosphatase (r_0449), EC 3.1.3.11
   D-fructose 1,6-bisphosphate + H2O => D-fructose 6-phosphate + phosphate  (cytoplasm)
   Genes: FBP1
   KEGG R00762; MetaNetX MNXR106670
   Note: alternative MetaNetX ID MNXR144209 (PR #220)

23. hexokinase (D-glucose:ATP) (r_0534), EC 2.7.1.1, 2.7.1.2
   ATP + D-glucose => ADP + D-glucose 6-phosphate + H+  (cytoplasm)
   Genes: NGK1 or GLK1 or HXK1 or HXK2 or EMI2
   Evidence: PMID 6394965
   KEGG R00299; MetaNetX MNXR100612

24. hexokinase (D-mannose:ATP) (r_0535), EC 2.7.1.1
   ATP + D-mannose => ADP + D-mannose 6-phosphate + H+  (cytoplasm)
   Genes: NGK1 or HXK1 or HXK2
   KEGG R01326; MetaNetX MNXR95795

25. phosphoenolpyruvate carboxykinase (r_0884), EC 4.1.1.49
   ATP + oxaloacetate => ADP + CO2 + phosphoenolpyruvate  (cytoplasm)
   Genes: PCK1
   KEGG R00341; MetaNetX MNXR103099

26. pyruvate dehydrogenase (r_0961), EC 1.2.4.1, 1.8.1.4, 2.3.1.12
   CoA + NAD + pyruvate => acetyl-CoA + CO2 + NADH  (mitochondrion)
   Genes: PDB1 and PDA1 and LPD1 and PDX1 and LAT1
   Evidence: PMID 8433986
   KEGG R00209; MetaNetX MNXR102425

27. ATP:D-fructose 6-phosphotransferase (r_4283), EC 2.7.1.1
   ATP + D-fructose => ADP + H+ + beta-D-Fructose 6-phosphate  (cytoplasm)
   Genes: NGK1
   KEGG R00867; MetaNetX MNXR100614
   Note: added after new annotation (PR #142)

28. ATP:alpha-D-glucose 6-phosphotransferase (r_4285), EC 2.7.1.1
   ATP + alpha-D-Glucose => ADP + H+ + alpha-D-Glucose 6-phosphate  (cytoplasm)
   Genes: NGK1
   KEGG R01786; MetaNetX MNXR100284
   Note: added after new annotation (PR #142)

29. alpha-D-Glucose 6-phosphate ketol-isomerase (r_4288), EC 5.1.3.15
   alpha-D-Glucose 6-phosphate <=> beta-D-Glucose 6-phosphate  (cytoplasm)
   Genes: YMR099C
   KEGG R02739; MetaNetX MNXR99911
   Note: added after new annotation (PR #142)

30. ATP:D-glucosamine 6-phosphotransferase (r_4286), EC 2.7.1.1
   ATP + D-Glucosamine => ADP + alpha-D-glucosamine 6-phosphate + H+  (cytoplasm)
   Genes: NGK1
   KEGG R01961; MetaNetX MNXR100613
   Note: added after new annotation (PR #142)

31. ATP:D-fructose 6-phosphotransferase (r_4287), EC 2.7.1.1
   ATP + beta-D-Fructose => ADP + H+ + beta-D-Fructose 6-phosphate  (cytoplasm)
   Genes: NGK1
   KEGG R03920; MetaNetX MNXR95167
   Note: added after new annotation (PR #142)

32. D-glucose 1-epimerase (r_4750), EC 5.1.3.3
   alpha-D-Glucose <=> beta-D-Glucose  (cytoplasm)
   Genes: GAL10
   Rhea 10264; KEGG R01602; MetaNetX MNXR107082
   Note: New rxns from databases curation (PR #304)

33. ATP:beta-D-glucose 6-phosphotransferase (r_4284), EC 2.7.1.1
   ATP + beta-D-Glucose => ADP + H+ + beta-D-Glucose 6-phosphate  (cytoplasm)
   Genes: NGK1
   KEGG R01600; MetaNetX MNXR107081
   Note: added after new annotation (PR #142)

34. phosphofructokinase (s7p) (r_0887), EC 2.7.1.11
   ATP + sedoheptulose 7-phosphate => ADP + H+ + sedoheptulose 1,7-bisphosphate  (cytoplasm)
   Genes: PFK1 and PFK2
   KEGG R01843; MetaNetX MNXR102510

35. sedoheptulose bisphosphatase (r_2126), EC 3.1.3.37
   H2O + sedoheptulose 1,7-bisphosphate => phosphate + sedoheptulose 7-phosphate  (cytoplasm)
   Genes: SHB17
   Evidence: PMID 21663798, 22672422
   KEGG R01845; MetaNetX MNXR104279
   Note: model.S(610,855) curated (PR #222)